# Folate Biosynthesis (SMP0436810)

Organism: Mesorhizobium loti MAFF303099
Category: Metabolite Pathway / Metabolic
Propagated by homology from SMP0000925

## Description
The biosynthesis of folic acid begins as a product of purine nucleotides de novo biosynthesis pathway. Purine nucleotides are involved in a reaction with water through a GTP cyclohydrolase 1 protein complex, resulting in a hydrogen ion, formic acid and 7,8-dihydroneopterin 3-triphosphate. The latter compound is dephosphorylated through a dihydroneopterin triphosphate pyrophosphohydrolase resulting in the release of a pyrophosphate, hydrogen ion and 7,8-dihydroneopterin 3-phosphate. The latter product reacts with water spontaneously resulting in the release of a phosphate and a 7,8 -dihydroneopterin. 7,8 -dihydroneopterin reacts with a dihydroneopterin aldolase, releasing a glycoaldehyde and 6-hydroxymethyl-7,9-dihydropterin. Continuing, 6-hydroxymethyl-7,9-dihydropterin is phosphorylated with a ATP-driven 6-hydroxymethyl-7,8-dihydropterin pyrophosphokinase resulting in a (2-amino-4-hydroxy-7,8-dihydropteridin-6-yl)methyl diphosphate. Chorismate is metabolized by reacting with L-glutamine through a 4-amino-4-deoxychorismate synthase resulting in L-glutamic acid and 4-amino-4-deoxychorismate. The latter product is then catalyzed via an aminodeoxychorismate lyase resulting in pyruvic acid, hydrogen ion and p-aminobenzoic acid. (2-amino-4-hydroxy-7,8-dihydropteridin-6-yl)methyl diphosphate and p-aminobenzoic acid react with the help of a dihydropteroate synthase resulting in pyrophosphate and 7,8-dihydropteroic acid. This compound then reacts with L-glutamic acid through an ATP driven bifunctional folylpolyglutamate synthease / dihydrofolate synthease resulting in a 7,8-dihydrofolate monoglutamate. 7,8-dihydrofolate monoglutamate is then reduced via a NADPH mediated dihydrofolate reductase resulting in a tetrahydrofate which will continue and become a metabolite of the folate pathway